Cardiolipin Biosynthesis CL(i-12:0/14:0/16:0/i-19:0) (SMP0309873)

Organism: Mus musculus
Category: Metabolite Pathway / Metabolic

Description
Cardiolipin (CL) is an important component of the inner mitochondrial membrane where it constitutes about 20% of the total lipid composition. It is essential for the optimal function of numerous enzymes that are involved in mitochondrial energy metabolism (Wikipedia). Cardiolipin biosynthesis occurs mainly in the mitochondria, but there also exists an alternative synthesis route for CDP-diacylglycerol that takes place in the endoplasmic reticulum. This second route may supplement this pathway. All membrane-localized enzymes are coloured dark green in the image. First, dihydroxyacetone phosphate (or glycerone phosphate) from glycolysis is used by the cytosolic enzyme glycerol-3-phosphate dehydrogenase [NAD(+)] to synthesize sn-glycerol 3-phosphate. Second, the mitochondrial outer membrane enzyme glycerol-3-phosphate acyltransferase esterifies an acyl-group to the sn-1 position of sn-glycerol 3-phosphate to form 1-acyl-sn-glycerol 3-phosphate (lysophosphatidic acid or LPA). Third, the enzyme 1-acyl-sn-glycerol-3-phosphate acyltransferase converts LPA into phosphatidic acid (PA or 1,2-diacyl-sn-glycerol 3-phosphate) by esterifying an acyl-group to the sn-2 position of the glycerol backbone. PA is then transferred to the inner mitochondrial membrane to continue cardiolipin synthesis. Fourth, magnesium-dependent phosphatidate cytidylyltransferase catalyzes the conversion of PA into CDP-diacylglycerol. Fifth, CDP-diacylglycerol--glycerol-3-phosphate 3-phosphatidyltransferase synthesizes phosphatidylglycerophosphate (PGP). Sixth, phosphatidylglycerophosphatase and protein-tyrosine phosphatase dephosphorylates PGP to form phosphatidylglycerol (PG). Last, cardiolipin synthase catalyzes the synthesis of cardiolipin by transferring a phosphatidyl group from a second CDP-diacylglycerol to PG. It requires a divalent metal cation cofactor.

Reactions among these elements
1. Dihydroxyacetone phosphate + NADH => Glycerol 3-phosphate + NAD; catalyst: Glycerol-3-phosphate dehydrogenase [NAD(+)], cytoplasmic (Gpd1)
2. Isododecanoyl-CoA + Glycerol 3-phosphate => Coenzyme A + LysoPA(i-12:0/0:0); catalyst: Glycerol-3-phosphate acyltransferase

Proteins
Glycerol-3-phosphate dehydrogenase [NAD(+)], cytoplasmic (Gpd1, P13707); Glycerol-3-phosphate dehydrogenase [NAD(+)], cytoplasmic (Gpd1, Q5DTS5); 1-Acyl-sn-glycerol-3-phosphate acyltransferase epsilon (Agpat5, Q9D1E8); 1-acyl-sn-glycerol-3-phosphate acyltransferase epsilon (Agpat5, Q8CGN6); Phosphatidate cytidylyltransferase 2 (Cds2, Q99L43); Phosphatidate cytidylyltransferase 2 (Cds2, Q6NSU1); CDP-diacylglycerol--glycerol-3-phosphate 3-phosphatidyltransferase, mitochondrial (Pgs1, Q8BHF7); CDP-diacylglycerol--glycerol-3-phosphate 3-phosphatidyltransferase, mitochondrial (Pgs1, Q8R4R7); Phosphatidylglycerophosphatase and protein-tyrosine phosphatase 1 (Ptpmt1, Q66GT5); Phosphatidylglycerophosphatase and protein-tyrosine phosphatase 1 (Ptpmt1, Q9D622); Glycerol-3-phosphate acyltransferase; Cardiolipin synthase

Genes in the diagram
Gpam, Crls1

Metabolites
CDP-DG(16:0/i-19:0); Coenzyme A; Cytidine monophosphate; Cytidine triphosphate; Dihydroxyacetone phosphate; Glycerol 3-phosphate; Hydrogen Ion; Isododecanoyl-CoA; LysoPA(i-12:0/0:0); NAD; NADH; PG(16:0/16:0); Phosphate; Pyrophosphate; Tetradecanoyl-CoA ; Water

References
PMID 3027100, PMID 3755721, PMID 3015943, PMID 1721057, PMID 16682971, PMID 16141072